Cardiolipin Biosynthesis CL(i-14:0/17:0/i-21:0/24:0) (SMP0317629)

Organism: Mus musculus
Category: Metabolite Pathway / Metabolic

Description
Cardiolipin (CL) is an important component of the inner mitochondrial membrane where it constitutes about 20% of the total lipid composition. It is essential for the optimal function of numerous enzymes that are involved in mitochondrial energy metabolism (Wikipedia). Cardiolipin biosynthesis occurs mainly in the mitochondria, but there also exists an alternative synthesis route for CDP-diacylglycerol that takes place in the endoplasmic reticulum. This second route may supplement this pathway. All membrane-localized enzymes are coloured dark green in the image. First, dihydroxyacetone phosphate (or glycerone phosphate) from glycolysis is used by the cytosolic enzyme glycerol-3-phosphate dehydrogenase [NAD(+)] to synthesize sn-glycerol 3-phosphate. Second, the mitochondrial outer membrane enzyme glycerol-3-phosphate acyltransferase esterifies an acyl-group to the sn-1 position of sn-glycerol 3-phosphate to form 1-acyl-sn-glycerol 3-phosphate (lysophosphatidic acid or LPA). Third, the enzyme 1-acyl-sn-glycerol-3-phosphate acyltransferase converts LPA into phosphatidic acid (PA or 1,2-diacyl-sn-glycerol 3-phosphate) by esterifying an acyl-group to the sn-2 position of the glycerol backbone. PA is then transferred to the inner mitochondrial membrane to continue cardiolipin synthesis. Fourth, magnesium-dependent phosphatidate cytidylyltransferase catalyzes the conversion of PA into CDP-diacylglycerol. Fifth, CDP-diacylglycerol--glycerol-3-phosphate 3-phosphatidyltransferase synthesizes phosphatidylglycerophosphate (PGP). Sixth, phosphatidylglycerophosphatase and protein-tyrosine phosphatase dephosphorylates PGP to form phosphatidylglycerol (PG). Last, cardiolipin synthase catalyzes the synthesis of cardiolipin by transferring a phosphatidyl group from a second CDP-diacylglycerol to PG. It requires a divalent metal cation cofactor.

References
PMID 3027100, PMID 3755721, PMID 3015943, PMID 1721057, PMID 16682971, PMID 16141072